oleate beta-oxidation in an organism or community that the file does not name
Subsystem of Cecum.out.p_ctg.gfa.seq.fa.len.linear.fa.bin.762 (ParkinsonLab/ChickenGIT_modeling), a genome-scale metabolic model of an organism or community that the file does not name. It holds 33 reactions.

- ATP + CoA + Butyrate -> PPi + H+ + AMP + Butyryl-CoA in the cytosol. Butanoate:CoA ligase (AMP-forming) (EC 6.2.1.3), no gene assigned.
- ATP + CoA + Palmitate -> PPi + H+ + AMP + Palmitoyl-CoA in the cytosol. Palmitate:CoA ligase (AMP-forming) (EC 6.2.1.3), no gene assigned.
- ATP + CoA + fa1 -> PPi + AMP + fa1coa in the cytosol. FACOAL140(ISO) (EC 6.2.1.3), no gene assigned.
- ATP + CoA + fa4 -> PPi + AMP + fa4coa in the cytosol. FACOAL150(anteiso) (EC 6.2.1.3), no gene assigned.
- ATP + CoA + fa3 -> PPi + AMP + fa3coa in the cytosol. FACOAL150(ISO) (EC 6.2.1.3), no gene assigned.
- ATP + CoA + fa6 -> PPi + AMP + fa6coa in the cytosol. FACOAL160(ISO) (EC 6.2.1.3), no gene assigned.
- ATP + CoA + fa12 -> PPi + AMP + fa12coa in the cytosol. FACOAL170(anteiso) (EC 6.2.1.3), no gene assigned.
- ATP + CoA + fa11 -> PPi + AMP + fa11coa in the cytosol. FACOAL170(ISO) (EC 6.2.1.3), no gene assigned.
- ATP + CoA + Myristic acid -> PPi + H+ + AMP + Myristoyl-CoA in the cytosol. acyl-coenzyme A ligase (EC 6.2.1.3), no gene assigned.
- ATP [cytosol] + CoA [cytosol] + H+ [extracellular space] + Decanoate [extracellular space] -> PPi [cytosol] + 2 H+ [cytosol] + AMP [cytosol] + Decanoyl-CoA [cytosol]. fatty-acid-CoA ligase (decanoate transport via vectoral Co-A coupling) (EC 6.2.1.3), no gene assigned.
- ATP [cytosol] + CoA [cytosol] + H+ [extracellular space] + ddca [extracellular space] -> PPi [cytosol] + 2 H+ [cytosol] + AMP [cytosol] + Lauroyl-CoA [cytosol]. fatty-acid-CoA ligase (dodecanoate transport via vectoral Co-A coupling) (EC 6.2.1.3), no gene assigned.
- ATP [cytosol] + CoA [cytosol] + H+ [extracellular space] + Myristic acid [extracellular space] -> PPi [cytosol] + 2 H+ [cytosol] + AMP [cytosol] + Myristoyl-CoA [cytosol]. fatty-acid-CoA ligase (tetradecanoate transport via vectoral Co-A coupling) (EC 6.2.1.3), no gene assigned.
- ATP [cytosol] + CoA [cytosol] + H+ [extracellular space] + tetradecenoate [extracellular space] -> PPi [cytosol] + H+ [cytosol] + AMP [cytosol] + Tetradecenoyl-CoA [cytosol]. fatty-acid-CoA ligase (tetradecenoate transport via vectoral Co-A coupling) (EC 6.2.1.3), no gene assigned.
- ATP [cytosol] + CoA [cytosol] + H+ [extracellular space] + Palmitate [extracellular space] -> PPi [cytosol] + 2 H+ [cytosol] + AMP [cytosol] + Palmitoyl-CoA [cytosol]. fatty-acid-CoA ligase (hexadecanoate transport via vectoral Co-A coupling) (EC 6.2.1.3), no gene assigned.
- ATP [cytosol] + CoA [cytosol] + H+ [extracellular space] + hexadecenoate [extracellular space] -> PPi [cytosol] + H+ [cytosol] + AMP [cytosol] + Hexadecenoyl-CoA [cytosol]. fatty-acid-CoA ligase (hexadecenoate transport via vectoral Co-A coupling) (EC 6.2.1.3), no gene assigned.
- ATP [cytosol] + CoA [cytosol] + H+ [extracellular space] + ocdca [extracellular space] -> PPi [cytosol] + 2 H+ [cytosol] + AMP [cytosol] + strcoa [cytosol]. fatty-acid-CoA ligase (octadecanoate transport via vectoral Co-A coupling) (EC 6.2.1.3), no gene assigned.
- ATP [cytosol] + CoA [cytosol] + H+ [extracellular space] + octadecenoate [extracellular space] -> PPi [cytosol] + H+ [cytosol] + AMP [cytosol] + Octadecenoyl-CoA [cytosol]. fatty-acid-CoA ligase (octadecenoate transport via vectoral Co-A coupling) (EC 6.2.1.3), no gene assigned.
- ATP [cytosol] + CoA [cytosol] + H+ [extracellular space] + Hexanoate [extracellular space] -> PPi [cytosol] + 2 H+ [cytosol] + AMP [cytosol] + Hexanoyl-CoA [cytosol]. fatty-acid-CoA ligase (hexanoate transport via vectoral Co-A coupling) (EC 6.2.1.3), no gene assigned.
- ATP [cytosol] + CoA [cytosol] + H+ [extracellular space] + octanoate [extracellular space] -> PPi [cytosol] + 2 H+ [cytosol] + AMP [cytosol] + Octanoyl-CoA [cytosol]. fatty-acid-CoA ligase (octanoate transport via vectoral Co-A coupling) (EC 6.2.1.3), no gene assigned.
- ATP + CoA + octanoate -> PPi + H+ + AMP + Octanoyl-CoA in the cytosol. octanoyl-CoA ligase (EC 6.2.1.3), no gene assigned.
- ATP + CoA + octadecynoate -> PPi + AMP + Octadecynoyl-CoA in the cytosol. fatty-acid--CoA ligase (octadecynoate) (EC 6.2.1.3), no gene assigned.
- ATP + CoA + ocdca -> PPi + H+ + AMP + strcoa in the cytosol. acyl-coenzyme A ligase (EC 6.2.1.3), no gene assigned.
- ATP + CoA + ddca -> PPi + H+ + AMP + Lauroyl-CoA in the cytosol. acyl-coenzyme A ligase (EC 6.2.1.3), no gene assigned.
- ATP + CoA + Decanoate -> PPi + H+ + AMP + Decanoyl-CoA in the cytosol. fatty-acid--CoA ligase (decanoate), peroxisomal (EC 6.2.1.3), no gene assigned.
- ATP + CoA + Fatty acid (Iso-C16:1) <-> PPi + H+ + AMP + Iso-C16:1 CoA in the cytosol. fatty-acid--CoA ligase (Iso-C16:1) (EC 6.2.1.3), no gene assigned.
- ATP + CoA + Fatty acid (Anteiso-C17:1) <-> PPi + H+ + AMP + Anteiso-C17:1 CoA in the cytosol. fatty-acid--CoA ligase (anteiso-C17:1) (EC 6.2.1.3), no gene assigned.
- ATP + CoA + Fatty acid (Iso-C17:1) <-> PPi + H+ + AMP + Iso-C17:1 CoA in the cytosol. fatty-acid--CoA ligase (Iso-C17:1) (EC 6.2.1.3), no gene assigned.
- ATP + CoA + fa1 -> PPi + AMP + Iso-C14:0 CoA in the cytosol. fatty-acid--CoA ligase (Iso-C14:0) (EC 6.2.1.3), no gene assigned.
- ATP + CoA + fa4 -> PPi + AMP + Anteiso-C15:0 CoA in the cytosol. fatty-acid--CoA ligase (anteiso-C15:0) (EC 6.2.1.3), no gene assigned.
- ATP + CoA + fa3 -> PPi + AMP + Iso-C15:0 CoA in the cytosol. fatty-acid--CoA ligase (Iso-C15:0) (EC 6.2.1.3), no gene assigned.
- ATP + CoA + fa6 -> PPi + AMP + Iso-C16:0 CoA in the cytosol. fatty-acid--CoA ligase (Iso-C16:0) (EC 6.2.1.3), no gene assigned.
- ATP + CoA + fa11 -> PPi + AMP + Iso-C17:0 CoA in the cytosol. fatty-acid--CoA ligase (Iso-C17:0) (EC 6.2.1.3), no gene assigned.
- ATP + CoA + Oleate -> PPi + H+ + AMP + cis-octadec-9-enoyl-coa in the cytosol. acyl coa transferase (c18:1(c9)) (EC 6.2.1.3), no gene assigned.